Reactions with no subsystem in an organism or community that the file does not name
Subsystem of Psychrobacter_sp_S38_bc33_testmultiplegenomes (TheMEMOLab/SalmonMicrobialGenomeAtlas_SMGA), a genome-scale metabolic model of an organism or community that the file does not name. It holds 10 reactions and 31 genes.

- ADP [cytosol] + 4 H+ [extracellular space] + phosphate [cytosol] <=> ATP [cytosol] + H2O [cytosol] + 3 H+ [cytosol]. ATP synthase (four protons for one ATP) (EC 3.6.3.14), encoded by Psychrobacter_sp._S38_bc33__testmultiplegenomes.RAST.CDS.961 or Psychrobacter_sp._S38_bc33__testmultiplegenomes.RAST.CDS.962 or (Psychrobacter_sp._S38_bc33__testmultiplegenomes.RAST.CDS.957 and Psychrobacter_sp._S38_bc33__testmultiplegenomes.RAST.CDS.960 and Psychrobacter_sp._S38_bc33__testmultiplegenomes.RAST.CDS.958 and Psychrobacter_sp._S38_bc33__testmultiplegenomes.RAST.CDS.965 and Psychrobacter_sp._S38_bc33__testmultiplegenomes.RAST.CDS.956 and Psychrobacter_sp._S38_bc33__testmultiplegenomes.RAST.CDS.959) or Psychrobacter_sp._S38_bc33__testmultiplegenomes.RAST.CDS.963.
- 2 Ferrocytochrome C + 2 H+ + 0.5 O2 => 2 Ferricytochrome c + H2O in the cytosol. cytochrome-c oxidase (2 protons), encoded by Psychrobacter_sp._S38_bc33__testmultiplegenomes.RAST.CDS.1367.
- 2 Fe2+ + H+ + NAD+ <=> 2 Fe3+ + NADH in the cytosol. Fe2 NAD oxidoreductase, no gene assigned.
- 0.00280616 10-Formyltetrahydrofolate + 0.00280616 2-Demethylmenaquinone 8 + 0.00280616 5-Methyltetrahydrofolate + 0.00280616 acyl carrier protein + 0.0250106 Peptidoglycan polymer (n subunits) + 0.00280616 Adenosylcobalamin + 0.427934 L-alanine + 0.00280616 S-Adenosyl-L-methionine + 0.246697 L-arginine + 0.200831 L-asparagine + 0.200831 L-aspartate + 40.1102 ATP + 0.00280616 Biotin + 0.00280616 calcium(2+) + 0.00280616 Chloride + 0.0311453 cardiolipin (tetraoctadecanoyl, n-C18:0) + 0.00280616 CoA + 0.00280616 Co2+ + 0.0250106 core oligosaccharide lipid A + 0.0841036 CTP + 0.00280616 Cu2+ + 0.0761465 L-cysteine + 0.0183611 dATP + 0.0136827 dCTP + 0.0136827 dGTP + DNA replication + 0.0183611 dTTP + 0.00280616 FAD + 0.00280616 Fe2+ + 0.00280616 Fe3+ + 0.00280616 FMN + 0.219088 L-glutamine + 0.219088 L-glutamate + 0.50987 Glycine + 0.00280616 Reduced glutathione + 0.135407 GTP + 35.5403 H2O + 0.0792636 L-histidine + 0.241799 L-isoleucine + 0.00280616 potassium + 0.375389 L-leucine + 0.285438 L-lysine + 0.127801 L-methionine + 0.00280616 magnesium + 0.00280616 Mn2+ + 0.00280616 Menaquinone 8 + 0.00280616 NAD+ + 0.00280616 NADP+ + 0.0311453 phosphatidylethanolamine (dioctadecanoyl, n-C18:0) + 0.0311453 Phosphatidylglycerol (dioctadecanoyl, n-C18:0) + 0.154519 L-phenylalanine + 0.00280616 Protoheme + 0.184355 L-proline + Protein biosynthesis + 0.00280616 Putrescine + 0.00280616 Pyridoxal 5-phosphate + 0.00280616 Ubiquinone-8 + 0.00280616 Riboflavin + RNA transcription + 0.179456 L-serine + 0.00280616 Siroheme + 0.00280616 sulfate + 0.00280616 Spermidine + 0.00280616 5,6,7,8-Tetrahydrofolate + 0.00280616 Thiamine diphosphate + 0.211073 L-threonine + 0.0472019 L-tryptophan + 0.120677 L-tyrosine + 0.00280616 UDP-N-acetyl-alpha-D-glucosamine(2-) + 0.0250106 Undecaprenyl diphosphate + 0.0908319 UTP + 0.352233 L-valine + 0.00280616 Zinc => 0.0250106 Peptidoglycan polymer (n-1 subunits) + 40 ADP + 0.00280616 apoprotein + Produced biomass + 0.00280616 Cobinamide + 0.00280616 5,6-Dimethylbenzimidazole + 40 H+ + 39.9972 phosphate + 0.484606 Diphosphate in the cytosol. bio1, no gene assigned.
- Reduced ferredoxin + NADP+ <=> Oxidized ferredoxin + H+ + NADPH in the cytosol. ferredoxin oxidoreductase, encoded by Psychrobacter_sp._S38_bc33__testmultiplegenomes.RAST.CDS.2054 or Psychrobacter_sp._S38_bc33__testmultiplegenomes.RAST.CDS.1768.
- Hydrogen [cytosol] + 2 H+ [cytosol] + Ubiquinone-8 [cytosol] => 2 H+ [extracellular space] + Ubiquinol-8 [cytosol]. hydrogenase (ubiquinone-8: 2 protons), encoded by Psychrobacter_sp._S38_bc33__testmultiplegenomes.RAST.CDS.1928 or Psychrobacter_sp._S38_bc33__testmultiplegenomes.RAST.CDS.288.
- H+ + NADH + Ubiquinone-8 => NAD+ + Ubiquinol-8 in the cytosol. NADH dehydrogenase (ubiquinone-8 ), encoded by Psychrobacter_sp._S38_bc33__testmultiplegenomes.RAST.CDS.1189 or Psychrobacter_sp._S38_bc33__testmultiplegenomes.RAST.CDS.1112 or Psychrobacter_sp._S38_bc33__testmultiplegenomes.RAST.CDS.2813.
- 4.5 H+ [cytosol] + NADH [cytosol] + Ubiquinone-8 [cytosol] => 3.5 H+ [extracellular space] + NAD+ [cytosol] + Ubiquinol-8 [cytosol]. NADH dehydrogenase (ubiquinone-8 & 3.5 protons) (EC 1.6.5.3), encoded by Psychrobacter_sp._S38_bc33__testmultiplegenomes.RAST.CDS.1755 and Psychrobacter_sp._S38_bc33__testmultiplegenomes.RAST.CDS.1765 and Psychrobacter_sp._S38_bc33__testmultiplegenomes.RAST.CDS.1760 and Psychrobacter_sp._S38_bc33__testmultiplegenomes.RAST.CDS.1756 and Psychrobacter_sp._S38_bc33__testmultiplegenomes.RAST.CDS.1766 and Psychrobacter_sp._S38_bc33__testmultiplegenomes.RAST.CDS.1759 and Psychrobacter_sp._S38_bc33__testmultiplegenomes.RAST.CDS.1764 and Psychrobacter_sp._S38_bc33__testmultiplegenomes.RAST.CDS.1761 and Psychrobacter_sp._S38_bc33__testmultiplegenomes.RAST.CDS.1757 and Psychrobacter_sp._S38_bc33__testmultiplegenomes.RAST.CDS.1757 and Psychrobacter_sp._S38_bc33__testmultiplegenomes.RAST.CDS.1758 and Psychrobacter_sp._S38_bc33__testmultiplegenomes.RAST.CDS.1762 and Psychrobacter_sp._S38_bc33__testmultiplegenomes.RAST.CDS.1767 and Psychrobacter_sp._S38_bc33__testmultiplegenomes.RAST.CDS.1763.
- ATP + Diphosphate => ADP + triphosphate(5-) in the cytosol. polyphosphate kinase, encoded by Psychrobacter_sp._S38_bc33__testmultiplegenomes.RAST.CDS.477.
- ATP + phosphate <=> ADP + Diphosphate in the cytosol. polyphosphate kinase, encoded by Psychrobacter_sp._S38_bc33__testmultiplegenomes.RAST.CDS.477.

Genes: Psychrobacter_sp._S38_bc33__testmultiplegenomes.RAST.CDS.961, Psychrobacter_sp._S38_bc33__testmultiplegenomes.RAST.CDS.962, Psychrobacter_sp._S38_bc33__testmultiplegenomes.RAST.CDS.957, Psychrobacter_sp._S38_bc33__testmultiplegenomes.RAST.CDS.960, Psychrobacter_sp._S38_bc33__testmultiplegenomes.RAST.CDS.958, Psychrobacter_sp._S38_bc33__testmultiplegenomes.RAST.CDS.965, Psychrobacter_sp._S38_bc33__testmultiplegenomes.RAST.CDS.956, Psychrobacter_sp._S38_bc33__testmultiplegenomes.RAST.CDS.959, Psychrobacter_sp._S38_bc33__testmultiplegenomes.RAST.CDS.963, Psychrobacter_sp._S38_bc33__testmultiplegenomes.RAST.CDS.1367, Psychrobacter_sp._S38_bc33__testmultiplegenomes.RAST.CDS.2054, Psychrobacter_sp._S38_bc33__testmultiplegenomes.RAST.CDS.1768, Psychrobacter_sp._S38_bc33__testmultiplegenomes.RAST.CDS.1928, Psychrobacter_sp._S38_bc33__testmultiplegenomes.RAST.CDS.288, Psychrobacter_sp._S38_bc33__testmultiplegenomes.RAST.CDS.1189, Psychrobacter_sp._S38_bc33__testmultiplegenomes.RAST.CDS.1112, Psychrobacter_sp._S38_bc33__testmultiplegenomes.RAST.CDS.2813, Psychrobacter_sp._S38_bc33__testmultiplegenomes.RAST.CDS.1755, Psychrobacter_sp._S38_bc33__testmultiplegenomes.RAST.CDS.1765, Psychrobacter_sp._S38_bc33__testmultiplegenomes.RAST.CDS.1760, Psychrobacter_sp._S38_bc33__testmultiplegenomes.RAST.CDS.1756, Psychrobacter_sp._S38_bc33__testmultiplegenomes.RAST.CDS.1766, Psychrobacter_sp._S38_bc33__testmultiplegenomes.RAST.CDS.1759, Psychrobacter_sp._S38_bc33__testmultiplegenomes.RAST.CDS.1764, Psychrobacter_sp._S38_bc33__testmultiplegenomes.RAST.CDS.1761, Psychrobacter_sp._S38_bc33__testmultiplegenomes.RAST.CDS.1757, Psychrobacter_sp._S38_bc33__testmultiplegenomes.RAST.CDS.1758, Psychrobacter_sp._S38_bc33__testmultiplegenomes.RAST.CDS.1762, Psychrobacter_sp._S38_bc33__testmultiplegenomes.RAST.CDS.1767, Psychrobacter_sp._S38_bc33__testmultiplegenomes.RAST.CDS.1763, Psychrobacter_sp._S38_bc33__testmultiplegenomes.RAST.CDS.477